Heme synthesis in Pseudomonas putida ND6
Subsystem of AGORA2 Pseudomonas putida ND6, a genome-scale metabolic model of Pseudomonas putida ND6, version 2.01. It holds 9 reactions and 9 genes.
Reactions are grouped by the subsystem they have in other AGORA2 strains.

- Fe2+ + Protoporphyrin -> 2 H+ + Protoheme in the cytoplasm. Ferrochelatase, Cytosol, encoded by YSA_RS17090.
- Farnesyl diphosphate + H2O + Protoheme -> Heme O + Diphosphate in the cytoplasm. Heme O synthase (EC 2.5.1.-), encoded by YSA_RS17450 or YSA_RS13575.
- L-Glutamate 1-semialdehyde <-> 5-Amino-4-oxopentanoate in the cytoplasm. glutamate-1-semialdehyde aminotransferase (EC 5.4.3.8), encoded by YSA_RS09755.
- 2 5-Amino-4-oxopentanoate -> 2 H2O + H+ + Porphobilinogen in the cytoplasm. Porphobilinogen Synthase (EC 4.2.1.24), encoded by YSA_RS25910.
- H2O + 4 Porphobilinogen -> Hydroxymethylbilane + 4 Ammonium in the cytoplasm. Hydroxymethylbilane Synthase (EC 2.5.1.61, 4.3.1.8), encoded by YSA_RS14010.
- Hydroxymethylbilane -> H2O + Uroporphyrinogen III in the cytoplasm. Uroporphyrinogen-Iii Synthase (EC 4.2.1.75), encoded by YSA_RS14015.
- 4 H+ + Uroporphyrinogen III -> 4 CO2 + Coproporphyrinogen III in the cytoplasm. Uroporphyrinogen Decarboxylase (Uroporphyrinogen Iii) (EC 4.1.1.37), encoded by YSA_RS11295.
- Coproporphyrinogen III + 2 H+ + O2 -> 2 CO2 + 2 H2O + Protoporphyrinogen IX in the cytoplasm. Coproporphyrinogen Oxidase (O2 Required) (EC 1.3.3.3), encoded by YSA_RS13385.
- UroporphyrinogenI + 4 H+ -> 4 CO2 + Coproporphyrinogen I in the cytoplasm. uroporphyrinogen decarboxylase (uroporphyrinogen I) (EC 4.1.1.37), encoded by YSA_RS11295.